Glutamate metabolism in Bacteroides fragilis 638R
Subsystem of Bacteroides fragilis 638R (maitevs/proyecto_redes), a genome-scale metabolic model of Bacteroides fragilis 638R. It holds 6 reactions and 8 genes.
The model file names no subsystems; reactions are grouped by the subsystem or pathway that their identifiers have in BiGG, VMH, KEGG or MetaCyc, so a group may be only a fragment of its pathway.

reaction | equation | compartment | EC | gene rule | PMID
GLUDC: Glutamate Decarboxylase | L-glutamate + H+ => 4-Aminobutanoate + CO2 | cytosol | 4.1.1.15 | 862962.26.peg.467 | -
GLUDxi: Glutamate dehydrogenase (NAD) | L-glutamate + H2O + NAD+ => 2-Oxoglutarate + H+ + NADH + Ammonium | cytosol | 1.4.1.2, 1.4.1.3, 1.4.1.4 | 862962.26.peg.3568 or 862962.3.peg.3583 or 862962.26.peg.3597 | -
GLUOX: L-Glutamate:NADP+ oxidoreductase (transaminating) | 2 L-glutamate + NADP+ <=> 2-Oxoglutarate + L-glutamine + H+ + NADPH | cytosol | - | 862962.26.peg.1006 | -
GLUDy: Glutamate dehydrogenase (NADP) | L-glutamate + H2O + NADP+ <=> 2-Oxoglutarate + H+ + NADPH + Ammonium | cytosol | 1.4.1.13, 1.4.1.3, 1.4.1.4 | 862962.26.peg.3568 or 862962.3.peg.3583 or 862962.26.peg.3597 | -
GLUN: Glutaminase | L-glutamine + H2O => L-glutamate + Ammonium | cytosol | 1.4.1.13, 1.4.7.1, 3.5.1.2 | 862962.26.peg.468 | -
GLNS: Glutamine Synthetase | ATP-energy + L-glutamate + Ammonium => ADP + L-glutamine + H+ + phosphate | cytosol | 6.3.1.2 | 862962.26.peg.1040 or 862962.26.peg.2407 | -